Pathway: Amino sugar and nucleotide sugar metabolism - Chlamydia trachomatis L2/434/Bu
KEGG pathway ctb00520
Organism: Chlamydia trachomatis L2/434/Bu (Prokaryotes > Bacteria > Chlamydiota > Chlamydia)
Derived from the reference map by orthology, which does not show that the pathway is active here.
Class: Metabolism > Glycan biosynthesis and metabolism

UDP-MurNAc biosynthesis, Fru-6P => UDP-MurNAc (module M00995, complete in this genome)
Step 1: D-Fructose 6-phosphate => D-Glucosamine 6-phosphate. L-Glutamine + D-Fructose 6-phosphate <=> L-Glutamate + D-Glucosamine 6-phosphate (R00768, EC 2.6.1.16). Catalysed by glutamine---fructose-6-phosphate transaminase (isomerizing): glmS (CTL0188).
Step 2: D-Glucosamine 6-phosphate <=> alpha-D-Glucosamine 1-phosphate. alpha-D-Glucosamine 1-phosphate <=> D-Glucosamine 6-phosphate (R02060, EC 5.4.2.10). Catalysed by phosphoglucosamine mutase: CTL0187.
Step 3: alpha-D-Glucosamine 1-phosphate => N-Acetyl-alpha-D-glucosamine 1-phosphate. Acetyl-CoA + alpha-D-Glucosamine 1-phosphate <=> CoA + N-Acetyl-alpha-D-glucosamine 1-phosphate (R05332, EC 2.3.1.157). Catalysed by bifunctional UDP-N-acetylglucosamine pyrophosphorylase / glucosamine-1-phosphate N-acetyltransferase: glmU (CTL0893).
Step 4: N-Acetyl-alpha-D-glucosamine 1-phosphate => UDP-N-acetyl-alpha-D-glucosamine. UTP + N-Acetyl-alpha-D-glucosamine 1-phosphate <=> Diphosphate + UDP-N-acetyl-alpha-D-glucosamine (R00416, EC 2.7.7.23). Catalysed by UDP-N-acetylglucosamine/UDP-N-acetylgalactosamine diphosphorylase: CTL0084; bifunctional UDP-N-acetylglucosamine pyrophosphorylase / glucosamine-1-phosphate N-acetyltransferase: glmU.
Step 5: UDP-N-acetyl-alpha-D-glucosamine => UDP-N-acetyl-3-(1-carboxyvinyl)-D-glucosamine. Phosphoenolpyruvate + UDP-N-acetyl-alpha-D-glucosamine <=> UDP-N-acetyl-3-(1-carboxyvinyl)-D-glucosamine + Orthophosphate (R00660, EC 2.5.1.7). Catalysed by UDP-N-acetylglucosamine 1-carboxyvinyltransferase: murA (CTL0715).
Step 6: UDP-N-acetyl-3-(1-carboxyvinyl)-D-glucosamine => UDP-N-acetylmuramate. UDP-N-acetylmuramate + NAD+ <=> UDP-N-acetyl-3-(1-carboxyvinyl)-D-glucosamine + NADH + H+ (R03191, EC 1.3.1.98). Catalysed by UDP-N-acetylmuramate dehydrogenase: murB (CTL0203). Alternatively: UDP-N-acetylmuramate + NADP+ <=> UDP-N-acetyl-3-(1-carboxyvinyl)-D-glucosamine + NADPH + H+ (R03192, EC 1.3.1.98). Catalysed by UDP-N-acetylmuramate dehydrogenase: murB.

Further reactions
* N-Acetyl-alpha-D-galactosamine 1-phosphate <=> UDP-N-acetyl-D-galactosamine. UTP + N-Acetyl-alpha-D-galactosamine 1-phosphate <=> Diphosphate + UDP-N-acetyl-D-galactosamine (R10183, EC 2.7.7.83). Catalysed by UDP-N-acetylglucosamine/UDP-N-acetylgalactosamine diphosphorylase: CTL0084.
* D-Mannose 6-phosphate <=> D-Mannose 1-phosphate (R01818, EC 5.4.2.8). Catalysed by phosphomannomutase: mrsA (CTL0547).
* alpha-D-Glucose 6-phosphate <=> beta-D-Fructose 6-phosphate (R02740, EC 5.3.1.9). Catalysed by glucose-6-phosphate isomerase: pgi (CTL0633).
* alpha-D-Glucose 6-phosphate <=> D-Fructose 6-phosphate (R13199, EC 5.3.1.9). Catalysed by glucose-6-phosphate isomerase: pgi.
* D-Glucose 1-phosphate <=> ADP-glucose. ATP + D-Glucose 1-phosphate <=> Diphosphate + ADP-glucose (R00948, EC 2.7.7.27). Catalysed by glucose-1-phosphate adenylyltransferase: glgC (CTL0750).

Modules complete in this genome
* UDP-GlcNAc biosynthesis, prokaryotes, Fru-6P => UDP-GlcNAc (M00909)
* UDP-MurNAc biosynthesis, Fru-6P => UDP-MurNAc (M00995)
